One subsystem of AGORA2 Salmonella enterica subsp enterica serovar Enteritidis str CVM 56 3991, a genome-scale metabolic model of Salmonella enterica subsp enterica serovar Enteritidis str CVM 56 3991, version 2.01: 18 reactions and 7 genes.

- L-alanyl-L-aspartate + H2O ⇌ L-alanine + L-aspartate in the cytosol. Hydrolysis of L-alanyl-L-aspartate (EC 3.4.11.23), encoded by SEEE3991_RS28875 or SEEE3991_RS41615 or SEEE3991_RS35810 or SEEE3991_RS33405 or SEEE3991_RS36440 or SEEE3991_RS42700 or (SEEE3991_RS33055 or SEEE3991_RS36440).
- L-alanyl-L-glutamine + H2O ⇌ L-alanine + L-glutamine in the cytosol. Hydrolysis of L-alanyl-L-glutamine (EC 3.4.11.23), encoded by SEEE3991_RS28875 or SEEE3991_RS41615 or SEEE3991_RS35810 or SEEE3991_RS33405 or SEEE3991_RS36440 or SEEE3991_RS42700 or (SEEE3991_RS36440 or SEEE3991_RS33055).
- L-alanyl-L-glutamate + H2O ⇌ L-alanine + L-glutamate in the cytosol. Hydrolysis of L-alanyl-L-glutamate (EC 3.4.11.23), encoded by SEEE3991_RS28875 or SEEE3991_RS41615 or SEEE3991_RS35810 or SEEE3991_RS33405 or SEEE3991_RS36440 or SEEE3991_RS42700 or (SEEE3991_RS36440 or SEEE3991_RS33055).
- L-alanylglycine + H2O ⇌ L-alanine + Glycine in the cytosol. Hydrolysis of L-alanylglycine (EC 3.4.11.23), encoded by SEEE3991_RS28875 or SEEE3991_RS41615 or SEEE3991_RS35810 or SEEE3991_RS33405 or SEEE3991_RS36440 or SEEE3991_RS42700 or (SEEE3991_RS36440 or SEEE3991_RS33055).
- L-alanyl-L-histidine + H2O ⇌ L-alanine + L-histidine in the cytosol. Hydrolysis of L-alanyl-L-histidine (EC 3.4.11.23), encoded by SEEE3991_RS28875 or SEEE3991_RS41615 or SEEE3991_RS35810 or SEEE3991_RS33405 or SEEE3991_RS36440 or SEEE3991_RS42700 or (SEEE3991_RS33055 or SEEE3991_RS36440).
- L-alanyl-L-leucine + H2O ⇌ L-alanine + L-leucine in the cytosol. Hydrolysis of L-alanyl-L-leucine (EC 3.4.11.23), encoded by SEEE3991_RS28875 or SEEE3991_RS41615 or SEEE3991_RS35810 or SEEE3991_RS33405 or SEEE3991_RS36440 or SEEE3991_RS42700 or (SEEE3991_RS36440 or SEEE3991_RS33055).
- L-alanyl-L-threonine + H2O ⇌ L-alanine + L-threonine in the cytosol. Hydrolysis of L-alanyl-L-threonine (EC 3.4.11.23), encoded by SEEE3991_RS28875 or SEEE3991_RS41615 or SEEE3991_RS35810 or SEEE3991_RS33405 or SEEE3991_RS36440 or SEEE3991_RS42700 or (SEEE3991_RS36440 or SEEE3991_RS33055).
- H2O + L-methionyl-L-alanine ⇌ L-alanine + L-methionine in the cytosol. Hydrolysis of L-methionyl-L-alanine (EC 3.4.11.23), encoded by SEEE3991_RS28875 or SEEE3991_RS41615 or SEEE3991_RS35810 or SEEE3991_RS33405 or SEEE3991_RS36440 or SEEE3991_RS42700 or (SEEE3991_RS36440 or SEEE3991_RS33055).
- Glycyl-L-methionine + H2O ⇌ Glycine + L-methionine in the cytosol. Hydrolysis of Glycyl-L-methionine (EC 3.4.11.23), encoded by SEEE3991_RS28875 or SEEE3991_RS41615 or SEEE3991_RS35810 or SEEE3991_RS33405 or SEEE3991_RS36440 or SEEE3991_RS42700 or (SEEE3991_RS36440 or SEEE3991_RS33055).
- Glycyl-L-asparagine + H2O ⇌ L-asparagine + Glycine in the cytosol. Hydrolysis of Glycyl-L-asparagine (EC 3.4.11.23), encoded by SEEE3991_RS28875 or SEEE3991_RS41615 or SEEE3991_RS35810 or SEEE3991_RS33405 or SEEE3991_RS36440 or SEEE3991_RS42700 or (SEEE3991_RS33055 or SEEE3991_RS36440).
- Glycyl-L-aspartate + H2O ⇌ L-aspartate + Glycine in the cytosol. Hydrolysis of Glycyl-L-aspartate (EC 3.4.11.23), encoded by SEEE3991_RS28875 or SEEE3991_RS41615 or SEEE3991_RS35810 or SEEE3991_RS33405 or SEEE3991_RS36440 or SEEE3991_RS42700 or (SEEE3991_RS36440 or SEEE3991_RS33055).
- Glycyl-L-glutamine + H2O ⇌ L-glutamine + Glycine in the cytosol. Hydrolysis of Glycyl-L-glutamine (EC 3.4.11.23), encoded by SEEE3991_RS28875 or SEEE3991_RS41615 or SEEE3991_RS35810 or SEEE3991_RS33405 or SEEE3991_RS36440 or SEEE3991_RS42700 or (SEEE3991_RS33055 or SEEE3991_RS36440).
- Glycyl-L-glutamate + H2O ⇌ L-glutamate + Glycine in the cytosol. Hydrolysis of Glycyl-L-glutamate (EC 3.4.11.23), encoded by SEEE3991_RS28875 or SEEE3991_RS41615 or SEEE3991_RS35810 or SEEE3991_RS33405 or SEEE3991_RS36440 or SEEE3991_RS42700 or (SEEE3991_RS33055 or SEEE3991_RS36440).
- Glycylleucine + H2O ⇌ Glycine + L-leucine in the cytosol. Hydrolysis of Glycylleucine (EC 3.4.11.2), encoded by SEEE3991_RS28875 or SEEE3991_RS41615 or SEEE3991_RS35810 or SEEE3991_RS33405 or SEEE3991_RS36440 or SEEE3991_RS42700 or (SEEE3991_RS36440 or SEEE3991_RS33055).
- Glycylphenylalanine + H2O ⇌ Glycine + L-phenylalanine in the cytosol. Hydrolysis of Glycylphenylalanine (EC 3.4.11.2), encoded by SEEE3991_RS28875 or SEEE3991_RS41615 or SEEE3991_RS35810 or SEEE3991_RS33405 or SEEE3991_RS36440 or SEEE3991_RS42700 or (SEEE3991_RS33055 or SEEE3991_RS36440).
- Glycylproline + H2O ⇌ Glycine + L-proline in the cytosol. Hydrolysis of Prolylglycine (EC 3.4.13.18), encoded by SEEE3991_RS28875 or SEEE3991_RS41615 or SEEE3991_RS35810 or SEEE3991_RS33405 or SEEE3991_RS36440 or SEEE3991_RS42700 or (SEEE3991_RS33055 or SEEE3991_RS36440).
- Glycyl-L-tyrosine + H2O ⇌ Glycine + L-tyrosine in the cytosol. Hydrolysis of Glycyl-L-tyrosine (EC 3.4.11.23), encoded by SEEE3991_RS28875 or SEEE3991_RS41615 or SEEE3991_RS35810 or SEEE3991_RS33405 or SEEE3991_RS36440 or SEEE3991_RS42700 or (SEEE3991_RS33055 or SEEE3991_RS36440).
- Gly-Cys + H2O → L-cysteine + Glycine in the cytosol. Gly-Cys aminopeptidase, encoded by SEEE3991_RS28875 or SEEE3991_RS41615 or SEEE3991_RS35810 or SEEE3991_RS33405 or SEEE3991_RS36440 or SEEE3991_RS42700 or (SEEE3991_RS36440 or SEEE3991_RS33055).

Subsystem: Peptide metabolism